Terpenoid backbone biosynthesis in Cutibacterium acnes C1
Subsystem of AGORA2 Cutibacterium acnes C1, a genome-scale metabolic model of Cutibacterium acnes C1, version 2.01. It holds 18 reactions and 16 genes.

1. 1-deoxy-D-xylulose 5-phosphate synthase (DXPS), EC 4.1.3.37
   Glyceraldehyde 3-phosphate + H+ + Pyruvate => CO2 + 1-deoxy-D-xylulose 5-phosphate  (cytosol)
   Genes: 1234380.3.1152.peg

2. 1-deoxy-D-xylulose reductoisomerase, reversible (DXPRIr), EC 1.1.1.267
   1-deoxy-D-xylulose 5-phosphate + H+ + NADPH <=> 2-C-methyl-D-erythritol 4-phosphate + NADP+  (cytosol)
   Genes: PAC1_RS07825 or WP_002516931.1

3. 2-C-methyl-D-erythritol 4-phosphate cytidylyltransferase (MEPCT), EC 2.7.7.60
   2-C-methyl-D-erythritol 4-phosphate + CTP + H+ => 4-(cytidine 5-diphospho)-2-C-methyl-D-erythritol + Diphosphate  (cytosol)
   Genes: PAC1_RS01825 or WP_002517178.1

4. 4-(cytidine 5-diphospho)-2-C-methyl-D-erythritol kinase (CDPMEK), EC 2.7.1.148
   4-(cytidine 5-diphospho)-2-C-methyl-D-erythritol + ATP => 2-phospho-4-(cytidine 5-diphospho)-2-C-methyl-D-erythritol + ADP + H+  (cytosol)
   Genes: PAC1_RS02695

5. 2-C-methyl-D-erythritol 2,4-cyclodiphosphate synthase (MECDPS), EC 4.6.1.12
   2-phospho-4-(cytidine 5-diphospho)-2-C-methyl-D-erythritol => 2-C-methyl-D-erythritol 2,4-cyclodiphosphate + CMP  (cytosol)
   Genes: WP_002518734.1 or PAC1_RS01830

6. 2C-methyl-D-erythritol 2,4 cyclodiphosphate dehydratase (MECDPDH2), EC 1.17.7.1
   2-C-methyl-D-erythritol 2,4-cyclodiphosphate + NADH => 1-hydroxy-2-methyl-2-(E)-butenyl 4-diphosphate + H2O + NAD+  (cytosol)
   Genes: PAC1_RS07805

7. 1-hydroxy-2-methyl-2-(E)-butenyl 4-diphosphate reductase (dmpp) (DMPPS), EC 1.17.1.2
   1-hydroxy-2-methyl-2-(E)-butenyl 4-diphosphate + H+ + NADH => Dimethylallyl diphosphate + H2O + NAD+  (cytosol)
   Genes: WP_002515204.1 or PAC1_RS02950

8. 4-hydroxy-3-methylbut-2-enyl diphosphate reductase (NADP), reversible (DMPPS2r), EC 1.17.1.2
   1-hydroxy-2-methyl-2-(E)-butenyl 4-diphosphate + H+ + NADPH <=> Dimethylallyl diphosphate + H2O + NADP+  (cytosol)
   Genes: WP_002515204.1 or PAC1_RS02950

9. dimethylallyl-diphosphate:leachianone-G 2-dimethylallyltransferase (LCNGDMAT)
   Dimethylallyl diphosphate + Leachianone G <=> Diphosphate + Sophoraflavanone G  (cytosol)
   Genes: PAC1_RS05250

10. dimethylallyl-diphosphate:naringenin 8-dimethylallyltransferase (NGNDMAT)
   Dimethylallyl diphosphate + Naringenin <=> Flavaprenin + Diphosphate  (cytosol)
   Genes: WP_002515366.1 or PAC1_RS09845

11. 1-hydroxy-2-methyl-2-(E)-butenyl 4-diphosphate reductase (ipdp) (IPDPS), EC 1.17.1.2
   1-hydroxy-2-methyl-2-(E)-butenyl 4-diphosphate + H+ + NADH => H2O + Isopentenyl diphosphate + NAD+  (cytosol)
   Genes: WP_002515204.1 or PAC1_RS02950

12. geranylgeranyltranstransferase (GGTT), EC 2.5.1.81
   2-trans,6-trans,10-trans-geranylgeranyl diphosphate(3-) + Isopentenyl diphosphate => all-trans-Pentaprenyl diphosphate + Diphosphate  (cytosol)
   Genes: PAC1_RS09715

13. trans-pentaprenyltranstransferase (PPTT), EC 2.5.1.90
   Isopentenyl diphosphate + all-trans-Pentaprenyl diphosphate => all-trans-Hexaprenyl diphosphate + Diphosphate  (cytosol)
   Genes: PAC1_RS09715

14. trans-hexaprenyltranstransferase (HEXTT), EC 2.5.1.30
   all-trans-Hexaprenyl diphosphate + Isopentenyl diphosphate => all-trans-Heptaprenyl diphosphate + Diphosphate  (cytosol)
   Genes: PAC1_RS09715

15. all-trans-Heptaprenyltransferase (HETT), EC 2.5.1.90
   all-trans-Heptaprenyl diphosphate + Isopentenyl diphosphate => all-trans-Octaprenyl diphosphate + Diphosphate  (cytosol)
   Genes: PAC1_RS09715

16. All-trans-Octaprenyltransferase (OCTT)
   Isopentenyl diphosphate + all-trans-Octaprenyl diphosphate => all-trans-Nonaprenyl diphosphate; solanesyl diphosphate + Diphosphate  (cytosol)
   Genes: PAC1_RS09715

17. isopentenyl-diphosphateNAD(P)+ oxidoreductase (IPDPS2), EC 1.17.1.2
   1-hydroxy-2-methyl-2-(E)-butenyl 4-diphosphate + H+ + NADPH => H2O + Isopentenyl diphosphate + NADP+  (cytosol)
   Genes: PAC1_RS02950 or WP_002515204.1

18. S-prenyl-L-cysteine:oxygen oxidoreductase (PCYSOR)
   H2O + O2 + Prenyl-L-cysteine => L-cysteine + Hydrogen peroxide + Prenal  (cytosol)
   Genes: WP_002518120.1

Genes: PAC1_RS02695, WP_002515204.1, PAC1_RS02950, PAC1_RS07825, WP_002516931.1, 1234380.3.1152.peg, PAC1_RS09715, PAC1_RS05250, PAC1_RS07805, WP_002518734.1, PAC1_RS01830, PAC1_RS01825, WP_002517178.1, WP_002515366.1, PAC1_RS09845, WP_002518120.1